Y_pseudotuberculosis (behzadk/ParaGEM): Methylglyoxal Metabolism
Organism: an organism or community that the file does not name
5 reactions and 11 genes.
The model file names no subsystems; reactions are grouped by the subsystem or pathway that their identifiers have in BiGG, VMH, KEGG or MetaCyc, so a group may be only a fragment of its pathway.

1. Methylglyoxal synthase, EC 4.2.3.3
   Dihydroxyacetone phosphate => Methylglyoxal + Phosphate  (cytosol)
   Genes: AJJ57504_1 or AJJ59169_1 (can also be spontaneous)

2. Aldose reductase (methylglyoxal), EC 1.1.1.-
   H+ + Methylglyoxal + NADPH => Acetol + NADP+  (cytosol)
   Genes: AJJ58571_1 or AJJ58893_1 or AJJ59252_1 or AJJ61164_1

3. D-Lactaldehyde:NAD+ 1-oxidoreductase, EC 1.1.1.79
   H+ + Methylglyoxal + NADH => D-Lactaldehyde + NAD+  (cytosol)
   Genes: AJJ60076_1

4. Lactoylglutathione lyase, EC 4.4.1.5
   Reduced glutathione + Methylglyoxal => (R)-S-Lactoylglutathione  (cytosol)
   Genes: AJJ58220_1 or AJJ61055_1

5. Hydroxyacylglutathione hydrolase, EC 3.1.2.6
   H2O + (R)-S-Lactoylglutathione => Reduced glutathione + H+ + D-Lactate  (cytosol)
   Genes: AJJ58006_1 or AJJ58954_1

Genes: AJJ58571_1, AJJ58893_1, AJJ59252_1, AJJ61164_1, AJJ58006_1, AJJ58954_1, AJJ60076_1, AJJ58220_1, AJJ61055_1, AJJ57504_1, AJJ59169_1